One subsystem of P1_D9 (Mvgnu/glyclact), a genome-scale metabolic model of an organism or community that the file does not name: 3 reactions and 1 gene.
The model file names no subsystems; reactions are grouped by the subsystem or pathway that their identifiers have in BiGG, VMH, KEGG or MetaCyc, so a group may be only a fragment of its pathway.

1. Aminoacetaldehyde oxidation
   Aminoacetaldehyde + H2O + NAD+ <=> Glycine + 2 H+ + NADH  (cytosol)

2. Adenosine 5'-phosphosulfate reductase;, EC 1.8.4.10
   Adenosine 5'-phosphosulfate + Reduced thioredoxin => AMP + 2 H+ + Sulfite + Oxidized thioredoxin  (cytosol)
   Genes: CLLMHNFB_01204

3. Thiosulfate Reductase, EC 2.8.1.3
   Oxidized glutathione + Hydrogen sulfide + Sulfite => 2 Reduced glutathione + Thiosulfate  (cytosol)

Subsystem: Sulfur metabolism